Pyruvate metabolism in Weissella cibaria KACC 11862
Subsystem of AGORA 1.03 Weissella cibaria KACC 11862, a genome-scale metabolic model of Weissella cibaria KACC 11862. It holds 14 reactions and 20 genes.

1. acetaldehyde dehydrogenase (acetylating), EC 1.2.1.10
   acetaldehyde + Coenzyme A + Nicotinamide adenine dinucleotide ⇌ Acetyl-CoA + proton + Nicotinamide adenine dinucleotide - reduced  (cytosol)
   Genes: g.28337.CDS.2004

2. Acetyl-CoA:carbon-dioxide ligase (ADP-forming)
   Acetyl-CoA + Carboxybiotin-carboxyl-carrier protein → Holocarboxylase (biotin covalent bound to Lys residue of apoC) + Malonyl-CoA  (cytosol)
   Genes: (g.28337.CDS.1054 or g.28337.CDS.1296) and (g.28337.CDS.1294 or g.28337.CDS.1641)

3. phosphotransacetylase, EC 2.3.1.8
   Acetyl-CoA + hydrogenphosphate ⇌ Acetyl phosphate + Coenzyme A  (cytosol)
   Genes: g.28337.CDS.644

4. acetate kinase, EC 2.7.2.1, 2.7.2.15
   acetate + ATP ⇌ Acetyl phosphate + ADP  (cytosol)
   Genes: g.28337.CDS.119 or g.28337.CDS.1066

5. alcohol dehydrogenase (glycerol), EC 1.1.1.21, 1.1.1.72
   D-Glyceraldehyde + proton + Nicotinamide adenine dinucleotide - reduced ⇌ Glycerol + Nicotinamide adenine dinucleotide  (cytosol)
   Genes: g.28337.CDS.206 or g.28337.CDS.2004

6. alcohol dehydrogenase (butanol), EC 1.1.1, 1.1.1.-
   butanol + Nicotinamide adenine dinucleotide ⇌ Butanal + proton + Nicotinamide adenine dinucleotide - reduced  (cytosol)
   Genes: unknown gene and (g.28337.CDS.765 or g.28337.CDS.437)

7. D-Lactate dehydrogenase irreversible
   2 Ferricytochrome c + (R)-lactate → 2 Ferrocytochrome C + 2 proton + pyruvate  (cytosol)
   Genes: g.28337.CDS.554 or g.28337.CDS.2018

8. D-Lactate Dehydrogenase, EC 1.1.1.28
   (R)-lactate + Nicotinamide adenine dinucleotide ⇌ proton + Nicotinamide adenine dinucleotide - reduced + pyruvate  (cytosol)
   Genes: (g.28337.CDS.2018 or g.28337.CDS.554) or (g.28337.CDS.2018 or g.28337.CDS.554)

9. pyruvate oxidase
   proton + O2 + hydrogenphosphate + pyruvate → Acetyl phosphate + carbon dioxide + Hydrogen peroxide  (cytosol)
   Genes: g.28337.CDS.884 or g.28337.CDS.208

10. D-lactate dehydrogenase
   (R)-lactate + Ubiquinone-8 → pyruvate + Ubiquinol-8  (cytosol)
   Genes: g.28337.CDS.2018 or g.28337.CDS.554

11. L-Lactate dehydrogenase, irreversible
   2 Ferricytochrome c + (S)-lactate → 2 Ferrocytochrome C + 2 proton + pyruvate  (cytosol)
   Genes: g.28337.CDS.939 or g.28337.CDS.26 or g.28337.CDS.600 or g.28337.CDS.823

12. L-Lactate dehydrogenase (ubiquinone), EC 1.1.2.3
   (S)-lactate + Ubiquinone-8 → pyruvate + Ubiquinol-8  (cytosol)
   Genes: g.28337.CDS.939 or g.28337.CDS.600 or g.28337.CDS.26 or g.28337.CDS.823

13. L-Lactate dehydrogenase (menaquinone), EC 1.1.2.3
   (S)-lactate + Menaquinone 8 → Menaquinol 8 + pyruvate  (cytosol)
   Genes: g.28337.CDS.823 or g.28337.CDS.939 or g.28337.CDS.26 or g.28337.CDS.600

14. Pyrophosphate:acetate phosphotransferase
   acetate + Diphosphate → Acetyl phosphate + hydrogenphosphate  (cytosol)
   Genes: g.28337.CDS.674